Pathway: Nicotinate and nicotinamide metabolism - Klebsiella pneumoniae subsp. rhinoscleromatis SB3432
KEGG pathway kpr00760
Organism: Klebsiella pneumoniae subsp. rhinoscleromatis SB3432 (Prokaryotes > Bacteria > Enterobacteria > Klebsiella)
Genes are placed on KEGG's reference pathway by orthology. The organism may not use every step.
Class: Metabolism > Metabolism of cofactors and vitamins

NAD biosynthesis, aspartate => quinolinate => NAD (module M00115, complete in this genome)
(1) L-Aspartate => Iminoaspartate. L-Aspartate + Oxygen <=> Iminoaspartate + Hydrogen peroxide (R00481, EC 1.4.3.16). Catalysed by L-aspartate oxidase: nadB (KPR_1374). Alternatively: L-Aspartate + NAD+ <=> Iminoaspartate + NADH + H+ (R07410, EC 1.4.1.21). Catalysed by aspartate dehydrogenase: aspD (KPR_4627). Alternatively: L-Aspartate + NADP+ <=> Iminoaspartate + NADPH + H+ (R07407, EC 1.4.1.21). Catalysed by aspartate dehydrogenase: aspD.
(2) Iminoaspartate => Quinolinate. Quinolinate + 2 H2O + Orthophosphate <=> Iminoaspartate + Glycerone phosphate (R04292, EC 2.5.1.72). Catalysed by quinolinate synthase: nadA (KPR_3833).
(3) Quinolinate => Nicotinate D-ribonucleotide. Nicotinate D-ribonucleotide + Diphosphate + CO2 <=> Quinolinate + 5-Phospho-alpha-D-ribose 1-diphosphate (R03348, EC 2.4.2.19). Catalysed by nicotinate-nucleotide pyrophosphorylase (carboxylating): nadC (KPR_1040).
(4) Nicotinate D-ribonucleotide <=> Deamino-NAD+. ATP + Nicotinate D-ribonucleotide <=> Diphosphate + Deamino-NAD+ (R03005, EC 2.7.7.1, 2.7.7.18). Catalysed by nicotinate-nucleotide adenylyltransferase: nadD (KPR_3904); HTH-type transcriptional regulator, transcriptional repressor of NAD biosynthesis genes: nadR (KPR_0923).
(5) Deamino-NAD+ => NAD+. ATP + Deamino-NAD+ + Ammonia <=> AMP + Diphosphate + NAD+ (R00189, EC 6.3.1.5). Catalysed by NAD+ synthase: nadE (KPR_2276).

Further reactions
Succinate semialdehyde => Succinate. Succinate semialdehyde + NAD+ + H2O <=> Succinate + NADH + H+ (R00713, EC 1.2.1.16, 1.2.1.24). Catalysed by succinate-semialdehyde dehydrogenase / glutarate-semialdehyde dehydrogenase: unnamed protein product (KPR_3511), unnamed protein product (KPR_0847); succinate-semialdehyde dehydrogenase: yneI (KPR_2533).
Succinate semialdehyde => Succinate. Succinate semialdehyde + NADP+ + H2O <=> Succinate + NADPH + H+ (R00714, EC 1.2.1.16, 1.2.1.79). Catalysed by succinate-semialdehyde dehydrogenase / glutarate-semialdehyde dehydrogenase: unnamed protein product; succinate-semialdehyde dehydrogenase: yneI.
Nicotinate D-ribonucleotide <=> Nicotinate. Nicotinate D-ribonucleotide + Diphosphate + ADP + Orthophosphate <=> Nicotinate + 5-Phospho-alpha-D-ribose 1-diphosphate + ATP + H2O + H+ (R01724, EC 6.3.4.21). Catalysed by nicotinate phosphoribosyltransferase: pncB (KPR_3615).
Nicotinate D-ribonucleotide => Nicotinate D-ribonucleoside. Nicotinate D-ribonucleotide + H2O <=> Nicotinate D-ribonucleoside + Orthophosphate (R03346, EC 3.1.3.5). Catalysed by 5'-nucleotidase: nagD (KPR_3883); 5'/3'-nucleotidase: surE (KPR_4103); 5'-nucleotidase / UDP-sugar diphosphatase: ushA (KPR_4217).
Nicotinate D-ribonucleoside <=> Nicotinate. Nicotinate D-ribonucleoside + Orthophosphate <=> Nicotinate + alpha-D-Ribose 1-phosphate + H+ (R02295, EC 2.4.2.1). Catalysed by purine-nucleoside phosphorylase: deoD (KPR_0918).
Deamino-NAD+ => Nicotinate D-ribonucleotide. Deamino-NAD+ + H2O <=> AMP + Nicotinate D-ribonucleotide (R03004, EC 3.6.1.22, 3.6.1.9). Catalysed by NAD+ diphosphatase: nudC (KPR_0316); nucleoside triphosphate diphosphatase: mazG (KPR_4134).
Nicotinamide => Nicotinate. Nicotinamide + H2O <=> Nicotinate + Ammonia (R01268, EC 3.5.1.19). Catalysed by nicotinamidase/pyrazinamidase: pncA (KPR_2247).
NAD+ => Nicotinamide D-ribonucleotide. NAD+ + H2O <=> AMP + Nicotinamide D-ribonucleotide (R00103, EC 3.6.1.22, 3.6.1.9). Catalysed by NAD+ diphosphatase: nudC; nucleoside triphosphate diphosphatase: mazG.
Nicotinamide D-ribonucleotide <=> NAD+. ATP + Nicotinamide D-ribonucleotide <=> Diphosphate + NAD+ (R00137, EC 2.7.7.1, 2.7.7.18). Catalysed by nicotinate-nucleotide adenylyltransferase: nadD; HTH-type transcriptional regulator, transcriptional repressor of NAD biosynthesis genes: nadR.
NAD+ => NADP+. ATP + NAD+ <=> ADP + NADP+ (R00104, EC 2.7.1.23). Catalysed by NAD+ kinase: ppnK (KPR_1336).
NAD+ <=> NADP+. NADPH + NAD+ <=> NADP+ + NADH (R00112, EC 1.6.1.1). Catalysed by NAD(P) transhydrogenase: sthA (KPR_0210).
NAD+ => Nicotinamide. NAD+ + Histone N6-acetyl-L-lysine + H2O <=> Nicotinamide + Histone-L-lysine + O-Acetyl-ADP-ribose + H+ (R10633, EC 2.3.1.286). Catalysed by NAD-dependent protein deacetylase/lipoamidase: cobB (KPR_2158).
NAD+ => Nicotinamide. NAD+ + Protein N6-acetyl-L-lysine + H2O <=> Nicotinamide + Protein lysine + O-Acetyl-ADP-ribose + H+ (R10634, EC 2.3.1.286). Catalysed by NAD-dependent protein deacetylase/lipoamidase: cobB.
NAD+ <=> NADP+. NADPH + NAD+ + H+ <=> NADP+ + NADH + H+ (R13176, EC 7.1.1.1). Catalysed by proton-translocating NAD(P)+ transhydrogenase subunit alpha: unnamed protein product (KPR_2817); proton-translocating NAD(P)+ transhydrogenase subunit beta: pntB (KPR_2816).
Nicotinamide D-ribonucleotide => Nicotinate D-ribonucleotide. Nicotinamide D-ribonucleotide + H2O <=> Nicotinate D-ribonucleotide + Ammonia (R02322, EC 3.5.1.42). Catalysed by nicotinamide-nucleotide amidase: ygdA (KPR_1258).
Nicotinamide D-ribonucleotide => Nicotinamide-beta-riboside. Nicotinamide D-ribonucleotide + H2O <=> Nicotinamide-beta-riboside + Orthophosphate (R02323, EC 3.1.3.5). Catalysed by 5'-nucleotidase: nagD; 5'/3'-nucleotidase: surE; 5'-nucleotidase / UDP-sugar diphosphatase: ushA.
Nicotinamide-beta-riboside <=> Nicotinamide. Nicotinamide-beta-riboside + Orthophosphate <=> Nicotinamide + alpha-D-Ribose 1-phosphate (R02294, EC 2.4.2.1). Catalysed by purine-nucleoside phosphorylase: deoD.
Nicotinamide-beta-riboside => Nicotinamide D-ribonucleotide. ATP + Nicotinamide-beta-riboside <=> ADP + Nicotinamide D-ribonucleotide (R02324, EC 2.7.1.22). Catalysed by HTH-type transcriptional regulator, transcriptional repressor of NAD biosynthesis genes: nadR.

Modules complete in this genome
NAD biosynthesis, aspartate => quinolinate => NAD (M00115)
